One subsystem of P3_A8 (Mvgnu/glyclact), a genome-scale metabolic model of an organism or community that the file does not name: 10 reactions and 9 genes.
The model file names no subsystems; reactions are grouped by the subsystem or pathway that their identifiers have in BiGG, VMH, KEGG or MetaCyc, so a group may be only a fragment of its pathway.

1. DGTP:pyruvate 2-O-phosphotransferase, cytosol, EC 2.7.1.40
   DGDP + H+ + Phosphoenolpyruvate -> DGTP + Pyruvate  (cytosol)
   Genes: LAMEPOGC_00415
   Rhea 30791, 30792; KEGG R01858; MetaNetX MNXR95613

2. ANTDR
   ATP + Reduced FMN -> DATP + FMN C17H19N4O9P + H2O  (cytosol)
   Genes: LAMEPOGC_03858

3. Deoxyadenosine kinase, EC 2.7.1.145, 2.7.1.74, 2.7.1.76
   ATP + Deoxyadenosine -> ADP + DAMP + H+  (cytosol)
   Genes: LAMEPOGC_01313
   Rhea 23452, 23453; KEGG R02089; MetaNetX MNXR97079

4. Deoxyguanosine kinase, EC 2.7.1.113, 2.7.1.145, 2.7.1.74
   ATP + Deoxyguanosine -> ADP + DGMP + H+  (cytosol)
   Genes: LAMEPOGC_01312 or LAMEPOGC_02571
   Rhea 19201, 19202; KEGG R01967; MetaNetX MNXR97323

5. GDPDPKE
   ATP + GTP + 6 H+ -> AMP + PppGpp  (cytosol)
   Genes: LAMEPOGC_00558

6. GDTPR
   H2O + PppGpp -> 8 H+ + Phosphate + Guanosine 3',5'-bis(diphosphate)  (cytosol)
   Genes: LAMEPOGC_00558

7. Ribosylpyrimidine nucleosidase, EC 3.2.2.1, 3.2.2.8
   Guanosine + H2O -> Guanine + D-Ribose  (cytosol)
   Genes: LAMEPOGC_03249 or LAMEPOGC_03256
   Rhea 30771, 30772; KEGG R01677; MetaNetX MNXR100392

8. Nucleoside diphosphate kinase  ATPIDP, EC 2.7.4.6
   ATP + IDP <-> ADP + ITP  (cytosol)
   Genes: LAMEPOGC_00740
   Rhea 30347, 30348; KEGG R00722; MetaNetX MNXR101941

9. RNTR2_2
   Reduced FMN + GTP -> DGTP + FMN C17H19N4O9P + H2O  (cytosol)
   Genes: LAMEPOGC_03858

10. DATP:pyruvate O2-phosphotransferase Purine metabolism EC:2.7.1.40
   DADP + H+ + Phosphoenolpyruvate -> DATP + Pyruvate  (cytosol)
   Genes: LAMEPOGC_00415
   Rhea 30727, 30728; KEGG R01138; MetaNetX MNXR97145

Genes: LAMEPOGC_00415, LAMEPOGC_03858, LAMEPOGC_01313, LAMEPOGC_01312, LAMEPOGC_02571, LAMEPOGC_00558, LAMEPOGC_03249, LAMEPOGC_03256, LAMEPOGC_00740

Subsystem: Purine metabolism